177416.18 (emmamglass/Bacterial_Pathogens_GENRE_Database), a genome-scale metabolic model of Francisella tularensis subsp. tularensis SCHU S4: subsystems with one or two reactions
The model file names no subsystems; reactions are grouped by the subsystem or pathway that their identifiers have in BiGG, VMH, KEGG or MetaCyc, so a group may be only a fragment of its pathway.
The model names genes by KEGG entries, such as gmr:GmarT_39380. These are probably homologs, not this organism's own genes.

Caprolactam degradation
- 2-Oxepanone + H2O -> 6-Hydroxyhexanoate + H+ in the cytosol. epsilon-Caprolactone lactonohydrolase (EC 3.1.1.-, 3.1.1.17), encoded by gmr:GmarT_39380.
- N-Cyclohexylformamide + H+ <-> Cyclohexyl isocyanide + H2O in the cytosol. N-cyclohexylformamide hydro-lyase (EC 4.2.1.103), encoded by gur:Gura_3530.

N-Glycan biosynthesis
- GDP-mannose + Dolichyl phosphate + H+ <-> Dolichyl phosphate D-mannose + GDP in the cytosol. GDPmannose:dolichyl-phosphate O-beta-D-mannosyltransferase (EC 2.4.1.83), encoded by ton:TON_1918.

Biosynthesis of unsaturated fatty acids
- 3-Oxostearoyl-CoA + NADPH + H+ <-> 3-Hydroxystearoyl-CoA + NADP in the cytosol. rxn07573 (EC 1.1.1.-), encoded by spsc:E2P86_05935 or ftq:RO31_1330 or ftq:RO31_1102 or tbz:BK011_03425 or lpak:GDS87_19780 or ftu:FTT_1375 or abi:Aboo_0217 or fll:EI427_03530.

Penicillin and cephalosporin biosynthesis
- Penam + H2O <-> Penicilloic acid + H+ in the cytosol. Penicillin hydrolase (EC 3.5.2.6), encoded by ftu:FTT_0611c or ftu:FTT_0681c.
- ACV + O2 -> Isopenicillin N + 2 H2O in the cytosol. rxn03327 (EC 1.21.3.1), encoded by psuu:Psuf_059690.

D-Alanine metabolism
- L-Alanine <-> D-Alanine in the cytosol. ALAR (EC 5.1.1.1), encoded by ftu:FTT_0573.
- 2 D-Alanine + ATP -> Ala-Ala + ADP + Phosphate + H+ in the cytosol. ALAALAr (EC 6.3.2.4), encoded by ftu:FTT_0185 or fpsz:AMR72_04580.

Fluorobenzoate degradation
- 5-Fluoromuconolactone + H2O <-> F- + 2 H+ + Maleylacetate in the cytosol. 5-fluoromuconolactone lactonohydrolase (EC 3.1.1.45), encoded by xba:C7S18_18470 or srub:C2R22_03425.
- 4-Fluoromuconolactone + H2O <-> 2 H+ + F- + Maleylacetate in the cytosol. 4-fluoromuconolactone lactonohydrolase (EC 3.1.1.45), encoded by xba:C7S18_18470 or srub:C2R22_03425.

Toluene degradation
- 2-Chloro-5-methyl-cis-dienelactone + H2O <-> 2-Chloro-5-methylmaleylacetate + H+ in the cytosol. Dienelactone Hydrolase (EC 3.1.1.45), encoded by xba:C7S18_18470 or srub:C2R22_03425.
- 3-Chloro-2-methylmaleylacetate + H+ -> 3-Chloro-2-methyldienelactone + H2O in the cytosol. Dienelactone Hydrolase (EC 3.1.1.45), encoded by xba:C7S18_18470 or srub:C2R22_03425.

molybdenum cofactor biosynthesis
- Molybdopterin + ATP <-> 5'-O-{[({[(5aR,8R,9aR)-2-amino-4-oxo-6-sulfanyl-7-sulfido-3,5,5a,8,9a,10-hexahydro-4H-pyrano[3,2-g]pteridin-8-yl]methoxy}phosphinato)oxy]phosphinato}adenosine + PPi in the cytosol. ATP:molybdopterin adenylyltransferase (EC 2.7.7.75), encoded by bbay:A4V04_07180.
- Molybdate + H+ + 5'-O-{[({[(5aR,8R,9aR)-2-amino-4-oxo-6-sulfanyl-7-sulfido-3,5,5a,8,9a,10-hexahydro-4H-pyrano[3,2-g]pteridin-8-yl]methoxy}phosphinato)oxy]phosphinato}adenosine <-> Mo-molybdopterin + H2O + AMP in the cytosol. Adenylyl-Molybdopterin:Molybdate Molybdate Transferase (Amp-Forming) (EC 2.10.1.1), encoded by iva:Isova_2221 or aai:AARI_04680 or lxl:KDY119_02433.

unsaturated, even numbered fatty acid beta-oxidation
- 3-Hydroxybutanoyl-CoA <-> H2O + Crotonyl-CoA in the cytosol. Atech2 (EC 4.2.1.119, 4.2.1.17, 4.2.1.55), encoded by dex:HWD60_13890.

Geraniol degradation
- 5-Methyl-3-oxo-4-hexenoyl-CoA + CoA <-> Acetyl-CoA + Dimethylacryloyl-CoA in the cytosol. 3-methylcrotonyl-CoA:acetyl-CoA C-acyltransferase (EC 2.3.1.-, 2.3.1.16), encoded by ftu:FTT_1531.
- 7-Methyl-3-oxo-6-octenoyl-CoA + CoA <-> 5-Methylhex-4-enoyl-CoA + Acetyl-CoA in the cytosol. 7-methyl-3-oxo-6-octenoyl-CoA:acetyl-CoA C-acyltransferase (EC 2.3.1.-, 2.3.1.16), encoded by ftu:FTT_1531.

Ethylbenzene degradation
- Benzoyl acetyl-CoA + CoA <-> Benzoyl-CoA + Acetyl-CoA in the cytosol. R05506 (EC 2.3.1.-, 2.3.1.16), encoded by ftu:FTT_1531.

Arachidonic acid metabolism
- 2 GSH + 15(S)-HPETE -> Oxidized glutathione + 15(S)-HETE + H2O in the cytosol. Glutathione: 15-HPETE oxidoreductase (EC 1.11.1.9), encoded by ftu:FTT_0733.
- 5(S)-HPETE + 2 GSH -> 5-HETE + H2O + Oxidized glutathione in the cytosol. Glutathione: 5-HPETE oxidoreductase (EC 1.11.1.9), encoded by ftu:FTT_0733.

beta-alanine biosynthesis II
- ATP + CoA + Propionate -> PPi + AMP + H+ + Propionyl-CoA in the cytosol. Propionate--Coa Ligase (EC 6.2.1.1, 6.2.1.17), encoded by ftq:RO31_0870 or ftn:FTN_0730.

Synthesis and degradation of ketone bodies
- (R)-3-Hydroxybutanoate + NAD <-> NADH + H+ + Acetoacetate in the cytosol. 3-Hydroxybutanoate:Nad+ Oxidoreductase, Glyoxysome (EC 1.1.1.30), encoded by ftq:RO31_1067 or ftn:FTN_0807.
- Acetoacetate + H+ -> Acetone + CO2 in the cytosol. Acetoacetate Carboxy-Lyase (Acetone-Forming) (EC 4.1.1.4), encoded by ftq:RO31_1069.

superpathway of cytosolic glycolysis (plants), pyruvate dehydrogenase and TCA cycle
- NAD + CoA + 2-Oxoglutarate <-> NADH + CO2 + Succinyl-CoA in the cytosol. 2-Oxoglutarate dehydrogenase complex (EC 1.2.1.M9, 1.2.4.2, 1.8.1.4), encoded by ftu:FTT_0076 or ftu:FTT_1483c or stj:SALIVA_0696 or ftu:FTT_0077 or drm:Dred_0608.

cyanate degradation
- H+ + H2CO3 <-> H2O + CO2 in the cytosol. Carbonic acid hydro-lyase (EC 4.2.1.1), encoded by agu:AS4_30450 or ftu:FTT_0592 or alg:AQULUS_11450.

Kdo transfer to lipid IVA III (Chlamydia)
- CMP-KDO + kdo2-lipid iva <-> Kdo3-lipid IVA + CMP + H+ in the cytosol. Cmp-3-Deoxy-D-Manno-Oct-2-Ulosonate:(Kdo)2-Lipid Iva 3-Deoxy-D-Manno-Oct-2-Ulosonate Transferase [(2->8) Glycosidic Bond-Forming] (EC 2.4.99.14), encoded by ftu:FTT_1561.

Naphthalene degradation
- (2-Naphthyl)methanol + NAD <-> 2-Naphthaldehyde + NADH + H+ in the cytosol. Alcohol:Nad+ Oxidoreductase (EC 1.1.1.1), encoded by ftm:FTM_0472 or ftq:RO31_1018.
- 1-Naphthalenemethanol + NAD <-> 1-Naphthaldehyde + NADH + H+ in the cytosol. 1-Hydroxymethylnaphthalene:Nad+ Oxidoreductase (EC 1.1.1.1), encoded by ftm:FTM_0472 or ftq:RO31_1018.

Retinol metabolism
- Retinol + NAD <-> Retinal + NADH + H+ in the cytosol. Retinol Dehydrogenase (EC 1.1.1.1, 1.1.1.105), encoded by ftm:FTM_0472 or ftq:RO31_1018.

Carbon fixation in photosynthetic organisms
- D-fructose-6-phosphate + Glyceraldehyde3-phosphate <-> D-Xylulose5-phosphate + D-Erythrose4-phosphate in the cytosol. Transketolase, Putative (EC 2.2.1.1), encoded by ftu:FTT_1369c.
- D-Erythrose4-phosphate + Glycerone-phosphate <-> Sedoheptulose 1,7-bisphosphate in the cytosol. Sedoheptulose 1,7-Bisphosphate D-Glyceraldehyde-3-Phosphate-Lyase (EC 4.1.2.-, 4.1.2.13), encoded by ftu:FTT_1365c.

Phenylpropanoid biosynthesis
- 5-Hydroxyferuloyl-CoA + S-Adenosyl-L-methionine <-> Sinapoyl-CoA + S-Adenosyl-homocysteine + H+ in the cytosol. S-Adenosyl-L-Methionine:Caffeoyl-Coa 3-O-Methyltransferase (EC 2.1.1.104), encoded by ftq:RO31_0708 or frt:F7308_1931.

Sulfur metabolism
- HCN + H2S2O3 <-> Thiocyanate + Sulfite + H+ in the cytosol. thiosulfate:cyanide sulfurtranserase (EC 2.8.1.1), encoded by ftu:FTT_1748.
- 3 H2O + 3 NADP + H2S <-> 3 NADPH + 3 H+ + Sulfite in the cytosol. hydrogen-sulfide:NADP+ oxidoreductase (EC 1.8.1.2, 1.8.2.2), no gene assigned.

Steroid hormone biosynthesis
- Estrone 3-sulfate + H2O -> Estrone + Sulfate + H+ in the cytosol. Estrone 3-sulfate sulfohydrolase (EC 3.1.6.1, 3.1.6.2), encoded by vir:X953_15095.

Biosynthesis of ansamycins
- Aminofructose 6-phosphate + ribose-5-phosphate <-> Iminoerythrose 4-phosphate + Sedoheptulose7-phosphate in the cytosol. 1-deoxy-1-imino-D-erythrose 4-phosphate synthase (EC 2.2.1.1), encoded by ftu:FTT_1369c.

Glycosphingolipid biosynthesis - ganglio series
- GM2 + H2O <-> N-Acetyl-beta-D-galactosamine + GM3 in the cytosol. N-Acetyl-D-galactosaminyl-(N-acetylneuraminyl)-D-galactosyl-D- glucosylceramide N-acetylhexosaminohydrolase (EC 3.2.1.52), encoded by ark:D6B99_12610 or frt:F7308_1204.

C5-Branched dibasic acid metabolism
- Itaconate + ATP + CoA <-> Itaconyl-CoA + ADP + Phosphate in the cytosol. Itaconate--CoA ligase (ADP-forming) (EC 6.2.1.5), encoded by ftu:FTT_0504c or ftu:FTT_0503c.

Glucosinolate biosynthesis
- 2-Oxo acid + L-Methionine <-> 4-methylthio 2-oxobutyrate + L-Amino acid in the cytosol. L-methionine:2-oxo-acid aminotransferase (EC 2.6.1.-, 2.6.1.88), encoded by ftq:RO31_1658.

Styrene degradation
- Acrylamide + H2O -> Acrylate + NH3 in the cytosol. Acrylamidase (EC 3.5.1.4), encoded by vei:Veis_0353 or lagg:B0E33_10030.

pyruvate fermentation to acetate and lactate I
- NAD + CoA + Pyruvate <-> NADH + CO2 + Acetyl-CoA in the cytosol. Pyruvate Dehydrogenase (EC 1.2.1.-, 1.2.1.M10, 1.2.4.1), encoded by ftu:FTT_1483c or ftu:FTT_1484c or stj:SALIVA_0696 or ftu:FTT_1485c or drm:Dred_0608.

Carotenoid biosynthesis
- 15-cis-Phytoene + A <-> Phytofluene + AH2 in the cytosol. 15-cis-phytoene:acceptor oxidoreductase (EC 1.3.99.28, 1.3.99.29, 1.3.99.30), encoded by falb:HYN59_11345.
- Neurosporene + O2 + AH2 <-> Lycopene + 2 H2O + A in the cytosol. Neurosporene, hydrogen-donor:oxygen oxidoreductase (EC 1.3.5.6, 1.3.99.26, 1.3.99.30), encoded by falb:HYN59_11345.

sulfide oxidation III (persulfide dioxygenase)
- S-Sulfanylglutathione + H2O + O2 -> GSH + H+ + Sulfite in the cytosol. S-sulfanylglutathione:oxygen oxidoreductase (EC 1.13.11.18), encoded by fto:X557_03390.

Cyanoamino acid metabolism
- L-3-Cyanoalanine + L-Glutamate <-> gamma-Glutamyl-beta-cyanoalanine + H2O in the cytosol. (5-Glutamyl)-peptide:amino-acid 5-glutamyltransferase (EC 2.3.2.2), encoded by ftu:FTT_1181c.

superpathway of (Kdo)2-lipid A biosynthesis
- D-Ribulose5-phosphate <-> D-Arabinose5-phosphate in the cytosol. D-Arabinose-5-Phosphate Aldose-Ketose-Isomerase (EC 5.3.1.13), encoded by ftq:RO31_0905.

Insect hormone biosynthesis
- Farnesal <-> Farnesoic acid in the cytosol. rxn11532, encoded by ftu:FTT_0552.

Limonene and pinene degradation
- Perillaldehyde + H2O + NAD <-> Perillic acid + NADH + 2 H+ in the cytosol. Aldehyde:NAD+ oxidoreductase (EC 1.2.1.3), encoded by ftu:FTT_0552.

Polyketide sugar unit biosynthesis
- dTDP-4-amino-4,6-dideoxy-D-glucose + 2-Oxoglutarate <-> L-Glutamate + dTDP-4-oxo-6-deoxy-D-glucose in the cytosol. dTDP-4-amino-4,6-dideoxy-D-glucose:2-oxoglutarate aminotransferase (EC 2.6.1.33), encoded by esh:C1N69_14925.

Zeatin biosynthesis
- N6-Dimethylallyladenine + H2O + A <-> 3-Methylbut-2-enal + Adenine + AH2 in the cytosol. N6-dimethylallyladenine:(acceptor) oxidoreductase (EC 1.5.99.12), encoded by amr:AM1_0780.
- tRNA + DMAPP <-> tRNA containing 6-isopentenyladenosine + PPi in the cytosol. delta2-isopentenyl-diphosphate:tRNA isopentenyltransferase (EC 2.5.1.75), encoded by ftq:RO31_0718.

indolmycin biosynthesis
- Pyruvate + L-Tryptophan -> L-Alanine in the cytosol. rxn46162_c (EC 2.6.1.99), no gene assigned.

lovastatin biosynthesis
- 11 NADPH + S-Adenosyl-L-methionine + Acetyl-CoA + 18 H+ + 8 Malonyl-CoA -> Dihydromonacolin L + 6 H2O + 11 NADP + 9 CoA + 8 CO2 + S-Adenosyl-homocysteine in the cytosol. Acyl-Coa:Malonyl-Coa C-Acyltransferase (Decarboxylating, Oxoacyl- And Enoyl-Reducing, Thioester-Hydrolysing) (EC 2.3.1.161), no gene assigned.

oleate biosynthesis III (cyanobacteria)
- Glycerol-3-phosphate + Stearoyl-[acyl-carrier protein] <-> ACP + 1-octadecanoyl-sn-glycerol 3-phosphate in the cytosol. glycerol-3-phosphate acyltransferase (C18:0), no gene assigned.

superpathway of L-arginine, putrescine, and 4-aminobutanoate degradation
- ATP + L-Glutamate + Putrescine -> ADP + Phosphate + H+ in the cytosol. rxn41010_c (EC 6.3.1.11), no gene assigned.

yersiniabactin biosynthesis
- (salicyl)adenylate + 6 NADPH + 3 S-Adenosyl-L-methionine + 3 H+ + Malonyl-CoA + 3 L-Cysteine <-> Yersiniabactin + 8 H2O + 6 NADP + CoA + AMP in the cytosol. rxn44229_c, no gene assigned.
- (salicyl)adenylate + NADPH + 3 S-Adenosyl-L-methionine + 8 H+ + Malonyl-CoA + 3 L-Cysteine -> Yersiniabactin + 8 H2O + NADP + CoA + AMP + 3 S-Adenosyl-homocysteine in the cytosol. yersiniabactin synthase, no gene assigned.

holomycin biosynthesis
- ATP + L-Cysteine + ACP <-> PPi + AMP in the cytosol. rxn45219_c, no gene assigned.

L-methionine biosynthesis II (plants)
- L-Cysteine + O-Phospho-L-homoserine -> Phosphate + (2R)-2-azaniumyl-4-{[(2R)-2-azaniumyl-2-carboxylatoethyl]sulfanyl}butanoate in the cytosol. CYSPH-RXN (EC 2.5.1.-), no gene assigned.

superpathway of coenzyme A biosynthesis III (mammals)
- ADP + H+ -> ATP + PAN in the cytosol. type III pantothenate kinase (EC 2.7.1.33), no gene assigned.

nitrogen fixation I (ferredoxin)
- 16 H2O + 16 ATP + N2 + 8 Reduced-ferredoxins <-> 16 ADP + 16 Phosphate + 2 NH3 + 6 H+ + H2 + 8 Oxidized-ferredoxins in the cytosol. NITROGENASE-RXN (EC 1.18.6.1), no gene assigned.

adenosylcobalamin biosynthesis I (anaerobic)
- Co2+ + Sirohydrochlorin <-> 2 H+ in the cytosol. rxn41859_c (EC 4.99.1.3), no gene assigned.